One subsystem of GCA_003086375-draft (mjrimon/Sulfolobus-panGEM), a genome-scale metabolic model of an organism or community that the file does not name: 3 reactions and 2 genes.

reaction | equation | compartment | EC | gene rule | PMID
L-Tryptophan:2-oxoglutarate aminotransferase | 2-Oxoglutarate + L-Tryptophan ⇌ L-Glutamate + Indolepyruvate | cytosol | 2.6.1.1, 2.6.1.57, 2.6.1.27 | PVU69375.1 | -
L-Phenylalanine:2-oxoglutarate aminotransferase | 2-Oxoglutarate + L-Phenylalanine ⇌ L-Glutamate + Phenylpyruvate | cytosol | 2.6.1.1, 2.6.1.57, 2.6.1.27 | PVU69375.1 or PVU70880.1 | -
5-Hydroxy-L-tryptophan:2-oxoglutarate aminotransferase | 2-Oxoglutarate + 5-Hydroxy-L-tryptophan ⇌ L-Glutamate + 5-Hydroxyindolepyruvate | cytosol | 2.6.1.1, 2.6.1.57, 2.6.1.27 | PVU69375.1 | -

Subsystem: L-phenylalanine degradation III